Thiamine metabolism in Escherichia coli P0305260 3
Subsystem of AGORA2 Escherichia coli P0305260 3, a genome-scale metabolic model of Escherichia coli P0305260 3, version 2.01. It holds 14 reactions and 14 genes.

1. 4-amino-5-hydroxymethyl-2-methylpyrimidine synthetase (AHMMPS)
   5-amino-1-(5-phospho-D-ribosyl)imidazole + Water → 4-Amino-5-hydroxymethyl-2-methylpyrimidine + glycolaldehyde + 0.5 O2 + hydrogenphosphate  (cytosol)
   Genes: ECP03052603_RS21580

2. hydroxymethylpyrimidine kinase (ATP) (HMPK1), EC 2.7.1.49
   4-Amino-5-hydroxymethyl-2-methylpyrimidine + ATP → 4-Amino-2-methyl-5-phosphomethylpyrimidine + ADP + proton  (cytosol)
   Genes: ECP03052603_RS11670

3. phosphomethylpyrimidine kinase (PMPK), EC 2.7.4.7
   4-Amino-2-methyl-5-phosphomethylpyrimidine + ATP → 2-Methyl-4-amino-5-hydroxymethylpyrimidine diphosphate + ADP  (cytosol)
   Genes: 1116192.3.2275_18.peg

4. thiamine-phosphate diphosphorylase (TMPPP), EC 2.5.1.3
   2-Methyl-4-amino-5-hydroxymethylpyrimidine diphosphate + 4-Methyl-5-(2-phosphoethyl)-thiazole + proton → Diphosphate + Thiamin monophosphate  (cytosol)
   Genes: ECP03052603_RS21575

5. Thiamin Phosphatase (THMP), EC 3.1.3.1, 3.1.3.100, 3.1.3.2
   Water + Thiamin monophosphate → hydrogenphosphate + Thiamin  (cytosol)

6. thiamine kinase (TMK), EC 2.7.1.89
   ATP + Thiamin → ADP + proton + Thiamin monophosphate  (cytosol)
   Genes: ECP03052603_RS06165

7. thiamine-phosphate kinase (TMPK), EC 2.7.4.16
   ATP + Thiamin monophosphate → ADP + Thiamine diphosphate  (cytosol)
   Genes: ECP03052603_RS02510

8. Thiamine-phosphate diphosphorylase (TMPPP_1)
   2-Methyl-4-amino-5-hydroxymethylpyrimidine diphosphate + 4-Methyl-5-[2-(phosphonooxy)ethyl]-1,3-thiazole-2-carboxylate + 2 proton ⇌ Carbon dioxide + Diphosphate + Thiamin monophosphate  (cytosol)
   Genes: 1116192.3.4250_5.peg

9. 4-amino-2-methyl-5-phosphomethylpyrimidine synthetase (AMPMS2)
   5-amino-1-(5-phospho-D-ribosyl)imidazole + Water + Nicotinamide adenine dinucleotide → 4-Amino-2-methyl-5-phosphomethylpyrimidine + 2 Formate + 3 proton + Nicotinamide adenine dinucleotide - reduced  (cytosol)

10. 4-amino-2-methyl-5-phosphomethylpyrimidine synthetase (AMPMS3)
   5-amino-1-(5-phospho-D-ribosyl)imidazole + S-Adenosyl-L-methionine → 4-Amino-2-methyl-5-phosphomethylpyrimidine + carbon monoxide + 5-Deoxyadenosine + Formate + 2 proton + L-methionine  (cytosol)
   Genes: 1116192.3.4251_16.peg

11. hydroxyethylthiazole kinase (HETZK), EC 2.7.1.50
   4-Methyl-5-(2-hydroxyethyl)-thiazole + ATP → 4-Methyl-5-(2-phosphoethyl)-thiazole + ADP + proton  (cytosol)
   Genes: ECP03052603_RS11675

12. tRNA uracil 4-sulfurtransferase (THII)
   Adenylyl-[ThiS protein] + S-sulfanylcysteine-[IscS protein] + Nicotinamide adenine dinucleotide phosphate - reduced ⇌ AMP + HS-[IscS protein] + Nicotinamide adenine dinucleotide phosphate + Thiocarboxy-[ThiS protein]  (cytosol)
   Genes: 1116192.3.504_15.peg

13. Thiazole synthase (DXYTST)
   1-deoxy-D-xylulose 5-phosphate + Iminoglycine + Thiocarboxy-[ThiS protein] ⇌ 2-[(2R,5Z)-2-Carboxy-4-methylthiazol-5(2H)-ylidene]ethyl phosphate + 2 Water + proton + [ThiS protein]  (cytosol)
   Genes: 1116192.3.4247.peg

14. thiazole phosphate synthesis (THZPSN)
   ATP + L-cysteine + 1-deoxy-D-xylulose 5-phosphate + L-tyrosine → 4-Hydroxy-benzyl alcohol + 4-Methyl-5-(2-phosphoethyl)-thiazole + L-alanine + AMP + Carbon dioxide + Water + proton + Diphosphate  (cytosol)
   Genes: ECP03052603_RS21570 and unknown genes and ECP03052603_RS21560 and unknown gene and ECP03052603_RS21565